# Aminoacyl-tRNA biosynthesis - Staphylococcus aureus subsp. aureus ST228/18412 (MRSA)
KEGG pathway sauv00970
Organism: Staphylococcus aureus subsp. aureus ST228/18412 (MRSA) (Prokaryotes > Bacteria > Bacilli > Staphylococcus)
The steps and any description are KEGG's general ones. This genome's genes are matched to them by orthology.
Class: Genetic Information Processing > Translation

Reactions:
  L-Tyrosine => L-Tyrosyl-tRNA(Tyr). ATP + L-Tyrosine + tRNA(Tyr) <=> AMP + Diphosphate + L-Tyrosyl-tRNA(Tyr) (R02918, EC 6.1.1.1). Catalysed by tyrosyl-tRNA synthetase: tyrS (SAI7S6_1012680).
  L-Alanine => L-Alanyl-tRNA. ATP + L-Alanine + tRNA(Ala) <=> AMP + Diphosphate + L-Alanyl-tRNA (R03038, EC 6.1.1.7). Catalysed by alanyl-tRNA synthetase: alaS (SAI7S6_1011770).
  L-Arginine => L-Arginyl-tRNA(Arg). ATP + L-Arginine + tRNA(Arg) <=> AMP + Diphosphate + L-Arginyl-tRNA(Arg) (R03646, EC 6.1.1.19). Catalysed by arginyl-tRNA synthetase: argS (SAI7S6_1004690).
  L-Asparagine => L-Asparaginyl-tRNA(Asn). ATP + L-Asparagine + tRNA(Asn) <=> AMP + Diphosphate + L-Asparaginyl-tRNA(Asn) (R03648, EC 6.1.1.22). Catalysed by asparaginyl-tRNA synthetase: SAI7S6_1010510.
  L-Asparaginyl-tRNA(Asn) => L-Aspartyl-tRNA(Asn). L-Asparaginyl-tRNA(Asn) + L-Glutamate + Orthophosphate + ADP <=> L-Aspartyl-tRNA(Asn) + L-Glutamine + ATP + H2O (R04212, EC 6.3.5.6). Catalysed by aspartyl-tRNA(Asn)/glutamyl-tRNA(Gln) amidotransferase subunit A: SAI7S6_1014420; aspartyl-tRNA(Asn)/glutamyl-tRNA(Gln) amidotransferase subunit B: gatB (SAI7S6_1014410).
  L-Cysteine => L-Cysteinyl-tRNA(Cys). ATP + L-Cysteine + tRNA(Cys) <=> AMP + Diphosphate + L-Cysteinyl-tRNA(Cys) (R03650, EC 6.1.1.16). Catalysed by cysteinyl-tRNA synthetase: cysS (SAI7S6_1004060).
  L-Glutamate => L-Glutamyl-tRNA(Gln). ATP + L-Glutamate + tRNA(Gln) <=> AMP + Diphosphate + L-Glutamyl-tRNA(Gln) (R03651, EC 6.1.1.24). Catalysed by nondiscriminating glutamyl-tRNA synthetase: gltX (SAI7S6_1004040).
  Glutaminyl-tRNA => L-Glutamyl-tRNA(Gln). Glutaminyl-tRNA + L-Glutamate + Orthophosphate + ADP <=> L-Glutamyl-tRNA(Gln) + L-Glutamine + ATP + H2O (R03905, EC 6.3.5.7). Catalysed by aspartyl-tRNA(Asn)/glutamyl-tRNA(Gln) amidotransferase subunit A: SAI7S6_1014420; aspartyl-tRNA(Asn)/glutamyl-tRNA(Gln) amidotransferase subunit B: gatB.
  Glycine => Glycyl-tRNA(Gly). ATP + Glycine + tRNA(Gly) <=> AMP + Diphosphate + Glycyl-tRNA(Gly) (R03654, EC 6.1.1.14). Catalysed by glycyl-tRNA synthetase: glyQS (SAI7S6_1011390).
  L-Histidine => L-Histidyl-tRNA(His). ATP + L-Histidine + tRNA(His) <=> AMP + Diphosphate + L-Histidyl-tRNA(His) (R03655, EC 6.1.1.21). Catalysed by histidyl-tRNA synthetase: hisS (SAI7S6_1011860).
  L-Isoleucine => L-Isoleucyl-tRNA(Ile). ATP + L-Isoleucine + tRNA(Ile) <=> AMP + Diphosphate + L-Isoleucyl-tRNA(Ile) (R03656, EC 6.1.1.5). Catalysed by isoleucyl-tRNA synthetase: ileS (SAI7S6_1008490).
  L-Leucine => L-Leucyl-tRNA. ATP + L-Leucine + tRNA(Leu) <=> AMP + Diphosphate + L-Leucyl-tRNA (R03657, EC 6.1.1.4). Catalysed by leucyl-tRNA synthetase: leuS (SAI7S6_1012930).
  L-Lysine => L-Lysyl-tRNA. ATP + L-Lysine + tRNA(Lys) <=> AMP + Diphosphate + L-Lysyl-tRNA (R03658, EC 6.1.1.6). Catalysed by lysyl-tRNA synthetase, class II: lysS (SAI7S6_1003820).
  L-Methionine => L-Methionyl-tRNA. ATP + L-Methionine + tRNA(Met) <=> AMP + Diphosphate + L-Methionyl-tRNA (R03659, EC 6.1.1.10). Catalysed by methionyl-tRNA synthetase: metG (SAI7S6_1003630).
  L-Methionyl-tRNA + 10-Formyltetrahydrofolate <=> Tetrahydrofolate + N-Formylmethionyl-tRNA (R03940, EC 2.1.2.9). Catalysed by methionyl-tRNA formyltransferase: fmt (SAI7S6_1008660).
  L-Phenylalanine => L-Phenylalanyl-tRNA(Phe). ATP + L-Phenylalanine + tRNA(Phe) <=> AMP + Diphosphate + L-Phenylalanyl-tRNA(Phe) (R03660, EC 6.1.1.20). Catalysed by phenylalanyl-tRNA synthetase alpha chain: pheS (SAI7S6_1008100); phenylalanyl-tRNA synthetase beta chain: pheT (SAI7S6_1008110).
  L-Proline => L-Prolyl-tRNA(Pro). ATP + L-Proline + tRNA(Pro) <=> AMP + Diphosphate + L-Prolyl-tRNA(Pro) (R03661, EC 6.1.1.15). Catalysed by prolyl-tRNA synthetase: proS (SAI7S6_1009070).
  L-Serine => L-Seryl-tRNA(Ser). ATP + L-Serine + tRNA(Ser) <=> AMP + Diphosphate + L-Seryl-tRNA(Ser) (R03662, EC 6.1.1.11). Catalysed by seryl-tRNA synthetase: serS (SAI7S6_1000080).
  L-Threonine => L-Threonyl-tRNA(Thr). ATP + L-Threonine + tRNA(Thr) <=> AMP + Diphosphate + L-Threonyl-tRNA(Thr) (R03663, EC 6.1.1.3). Catalysed by threonyl-tRNA synthetase: thrS (SAI7S6_1012250).
  L-Tryptophan => L-Tryptophanyl-tRNA(Trp). ATP + L-Tryptophan + tRNA(Trp) <=> AMP + Diphosphate + L-Tryptophanyl-tRNA(Trp) (R03664, EC 6.1.1.2). Catalysed by tryptophanyl-tRNA synthetase: trpS (SAI7S6_1007020).
  L-Valine => L-Valyl-tRNA(Val). ATP + L-Valine + tRNA(Val) <=> AMP + Diphosphate + L-Valyl-tRNA(Val) (R03665, EC 6.1.1.9). Catalysed by valyl-tRNA synthetase: valS (SAI7S6_1012080).
  L-Aspartate => L-Aspartyl-tRNA(Asp). tRNA(Asp) + L-Aspartate + ATP <=> L-Aspartyl-tRNA(Asp) + Diphosphate + AMP (R05577, EC 6.1.1.12). Catalysed by aspartyl-tRNA synthetase: aspS (SAI7S6_1011850).
  L-Glutamate => L-Glutamyl-tRNA(Glu). tRNA(Glu) + L-Glutamate + ATP <=> L-Glutamyl-tRNA(Glu) + Diphosphate + AMP (R05578, EC 6.1.1.24). Catalysed by nondiscriminating glutamyl-tRNA synthetase: gltX.
  L-Serine => L-Seryl-tRNA(Sec). ATP + L-Serine + tRNA(Sec) <=> AMP + Diphosphate + L-Seryl-tRNA(Sec) (R08218, EC 6.1.1.11). Catalysed by seryl-tRNA synthetase: serS.

Other genes on the map:
  tRNA-Ala-1 (SAI7S6_1003560): tRNA-Ala [K14218]
  tRNA-Ala-2 (SAI7S6_1003900): tRNA-Ala [K14218]
  tRNA-Ala-3 (SAI7S6_1003930): tRNA-Ala [K14218]
  tRNA-Ala-4 (SAI7S6_1013970): tRNA-Ala [K14218]
  tRNA-Ala-5 (SAI7S6_1014060): tRNA-Ala [K14218]
  tRNA-Arg-1 (SAI7S6_1003880): tRNA-Arg [K14219]
  tRNA-Arg-2 (SAI7S6_1006020): tRNA-Arg [K14219]
  tRNA-Arg-3 (SAI7S6_1008340): tRNA-Arg [K14219]
  tRNA-Arg-4 (SAI7S6_1013990): tRNA-Arg [K14219]
  tRNA-Asn-1 (SAI7S6_1007280): tRNA-Asn [K14220]
  tRNA-Asn-2 (SAI7S6_1013480): tRNA-Asn [K14220]
  tRNA-Asn-3 (SAI7S6_1016060): tRNA-Asn [K14220]
  tRNA-Val-1 (SAI7S6_1000160): tRNA-Val [K14221]
  tRNA-Val-3 (SAI7S6_1013520): tRNA-Val [K14221]
  tRNA-Val-4 (SAI7S6_1013900): tRNA-Val [K14221]
  tRNA-Val-5 (SAI7S6_1013930): tRNA-Val [K14221]
  tRNA-Cys-1 (SAI7S6_1013830): tRNA-Cys [K14222]
  tRNA-Gln-1 (SAI7S6_1013840): tRNA-Gln [K14223]
  tRNA-Gln-2 (SAI7S6_1016020): tRNA-Gln [K14223]
  tRNA-Glu-1 (SAI7S6_1000150): tRNA-Glu [K14224]
  tRNA-Glu-2 (SAI7S6_1013470): tRNA-Glu [K14224]
  tRNA-Glu-3 (SAI7S6_1016050): tRNA-Glu [K14224]
  tRNA-Gly-1 (SAI7S6_1003860): tRNA-Gly [K14225]
  tRNA-Gly-2 (SAI7S6_1013490): tRNA-Gly [K14225]
  tRNA-Gly-3 (SAI7S6_1013810): tRNA-Gly [K14225]
  tRNA-Gly-4 (SAI7S6_1013820): tRNA-Gly [K14225]
  tRNA-Gly-5 (SAI7S6_1014010): tRNA-Gly [K14225]
  tRNA-Gly-6 (SAI7S6_1015180): tRNA-Gly [K14225]
  tRNA-His-2 (SAI7S6_1013500): tRNA-His [K14226]
  tRNA-His-3 (SAI7S6_1013850): tRNA-His [K14226]
  tRNA-Ile-1 (SAI7S6_1003550): tRNA-Ile [K14227]
  tRNA-Ile-2 (SAI7S6_1003920): tRNA-Ile [K14227]
  tRNA-Ile-3 (SAI7S6_1014070): tRNA-Ile [K14227]
  tRNA-Leu-1 (SAI7S6_1003870): tRNA-Leu [K14228]
  tRNA-Leu-2 (SAI7S6_1013800): tRNA-Leu [K14228]
  tRNA-Leu-3 (SAI7S6_1014000): tRNA-Leu [K14228]
  tRNA-Leu-4 (SAI7S6_1014020): tRNA-Leu [K14228]
  tRNA-Leu-5 (SAI7S6_1015190): tRNA-Leu [K14228]
  tRNA-Lys-1 (SAI7S6_1003850): tRNA-Lys [K14229]
  tRNA-Lys-2 (SAI7S6_1014030): tRNA-Lys [K14229]
  tRNA-Lys-3 (SAI7S6_1016010): tRNA-Lys [K14229]
  tRNA-Met-1 (SAI7S6_1013530): tRNA-Met [K14230]
  tRNA-Met-2 (SAI7S6_1013910): tRNA-Met [K14230]
  tRNA-Met-3 (SAI7S6_1013950): tRNA-Met [K14230]
  tRNA-Met-4 (SAI7S6_1013960): tRNA-Met [K14230]
  tRNA-Phe-1 (SAI7S6_1013510): tRNA-Phe [K14231]
  tRNA-Phe-2 (SAI7S6_1013890): tRNA-Phe [K14231]
  tRNA-Pro-1 (SAI7S6_1003890): tRNA-Pro [K14232]
  tRNA-Pro-2 (SAI7S6_1013980): tRNA-Pro [K14232]
  tRNA-Ser-1 (SAI7S6_1003470): tRNA-Ser [K14233]
  tRNA-Ser-2 (SAI7S6_1007270): tRNA-Ser [K14233]
  tRNA-Ser-3 (SAI7S6_1013460): tRNA-Ser [K14233]
  tRNA-Ser-4 (SAI7S6_1013920): tRNA-Ser [K14233]
  tRNA-Ser-5 (SAI7S6_1013940): tRNA-Ser [K14233]
  tRNA-Thr-1 (SAI7S6_1003840): tRNA-Thr [K14234]
  tRNA-Thr-2 (SAI7S6_1013880): tRNA-Thr [K14234]
  tRNA-Thr-3 (SAI7S6_1014040): tRNA-Thr [K14234]
  tRNA-Trp-1 (SAI7S6_1013860): tRNA-Trp [K14235]
  tRNA-Tyr-1 (SAI7S6_1013870): tRNA-Tyr [K14236]
  tRNA-Tyr-2 (SAI7S6_1016030): tRNA-Tyr [K14236]
  tRNA-Val-2 (SAI7S6_1003830): tRNA-Val [K14237]
  tRNA-Val-6 (SAI7S6_1014050): tRNA-Val [K14237]
  tRNA-Val-7 (SAI7S6_1016040): tRNA-Val [K14237]
